# Cardiolipin Biosynthesis CL(i-12:0/i-20:0/i-18:0/a-21:0) (SMP0053866, PW054774)

Organism: Homo sapiens
Category: Disease

## Reactions and transport
1. NADH + Dihydroxyacetone phosphate + Hydrogen Ion => NAD + Glycerol 3-phosphate; catalyst: Glycerol-3-phosphate dehydrogenase [NAD(+)], cytoplasmic (GPD1)
2. Isododecanoyl-CoA + Glycerol 3-phosphate => Coenzyme A + LPA(i-12:0/0:0); catalyst: Glycerol-3-phosphate acyltransferase 1, mitochondrial (GPAM)
3. LPA(i-12:0/0:0) + Isoeicosanoyl-CoA => Coenzyme A + PA(i-12:0/i-20:0); catalyst: 1-acyl-sn-glycerol-3-phosphate acyltransferase epsilon (AGPAT5)
4. Cytidine triphosphate + PA(i-12:0/i-20:0) => CDP-DG(i-12:0/i-20:0) + Pyrophosphate; catalyst: Phosphatidate cytidylyltransferase 2 (CDS2); EC 2.7.7.41
5. CDP-DG(i-12:0/i-20:0) + Glycerol 3-phosphate => Cytidine monophosphate + PGP(i-12:0/i-20:0); catalyst: CDP-diacylglycerol--glycerol-3-phosphate 3-phosphatidyltransferase, mitochondrial (PGS1); EC 2.7.8.5
6. Water + PGP(i-12:0/i-20:0) => Phosphate + PG(i-12:0/i-20:0); catalyst: Phosphatidylglycerophosphatase and protein-tyrosine phosphatase 1 (PTPMT1)
7. CDP-DG(i-18:0/a-21:0) + PG(i-12:0/i-20:0) => Cytidine monophosphate + CL(i-12:0/i-20:0/i-18:0/a-21:0); catalyst: Cardiolipin synthase (CRLS1)

## Linked pathways
Glycolysis via Dihydroxyacetone phosphate

## Proteins
Phosphatidate cytidylyltransferase 2 (CDS2, O95674); Cardiolipin synthase (CRLS1, Q9UJA2); CDP-diacylglycerol--glycerol-3-phosphate 3-phosphatidyltransferase, mitochondrial (PGS1, Q32NB8); Glycerol-3-phosphate acyltransferase 1, mitochondrial (GPAM, Q9HCL2); Glycerol-3-phosphate dehydrogenase [NAD(+)], cytoplasmic (GPD1, P21695); Phosphatidylglycerophosphatase and protein-tyrosine phosphatase 1 (PTPMT1, Q8WUK0); 1-acyl-sn-glycerol-3-phosphate acyltransferase epsilon (AGPAT5, Q9NUQ2)

## Metabolites
CDP-DG(i-12:0/i-20:0); CDP-DG(i-18:0/a-21:0); CL(i-12:0/i-20:0/i-18:0/a-21:0); Coenzyme A; Cytidine monophosphate; Cytidine triphosphate; Dihydroxyacetone phosphate; Glycerol 3-phosphate; Hydrogen Ion; Isododecanoyl-CoA; Isoeicosanoyl-CoA; LPA(i-12:0/0:0); NAD; NADH; PA(i-12:0/i-20:0); PG(i-12:0/i-20:0); PGP(i-12:0/i-20:0); Phosphate; Pyrophosphate; Water

## Description
Cardiolipin (CL) is an important component of the inner mitochondrial membrane where it constitutes about 20% of the total lipid composition. It is essential for the optimal function of numerous enzymes that are involved in mitochondrial energy metabolism. (Wikipedia) Cardiolipin biosynthesis occurs mainly in the mitochondria, but there also exists an alternative synthesis route for CDP-diacylglycerol that takes place in the endoplasmic reticulum. This second route may supplement this pathway. All membrane-localized enzymes are coloured dark green in the image. First, dihydroxyacetone phosphate (or glycerone phosphate) from glycolysis is used by the cytosolic enzyme glycerol-3-phosphate dehydrogenase [NAD(+)] to synthesize sn-glycerol 3-phosphate. Second, the mitochondrial outer membrane enzyme glycerol-3-phosphate acyltransferase esterifies an acyl-group to the sn-1 position of sn-glycerol 3-phosphate to form 1-acyl-sn-glycerol 3-phosphate (lysophosphatidic acid or LPA). Third, the enzyme 1-acyl-sn-glycerol-3-phosphate acyltransferase converts LPA into phosphatidic acid (PA or 1,2-diacyl-sn-glycerol 3-phosphate) by esterifying an acyl-group to the sn-2 position of the glycerol backbone. PA is then transferred to the inner mitochondrial membrane to continue cardiolipin synthesis. Fourth, magnesium-dependent phosphatidate cytidylyltransferase catalyzes the conversion of PA into CDP-diacylglycerol. Fifth, CDP-diacylglycerol--glycerol-3-phosphate 3-phosphatidyltransferase synthesizes phosphatidylglycerophosphate (PGP). Sixth, phosphatidylglycerophosphatase and protein-tyrosine phosphatase dephosphorylates PGP to form phosphatidylglycerol (PG). Last, cardiolipin synthase catalyzes the synthesis of cardiolipin by transferring a phosphatidyl group from a second CDP-diacylglycerol to PG. It requires a divalent metal cation cofactor. Newly synthesized cardiolipins undergo remodeling, a process carried out by the enzyme tafazzin. A mutated tafazzin gene disrupts this post-synthetic remodeling and causes Barth syndrome (BTHS), an X-linked human disease (PMID: 16973164). BTHS patients seem to lack acyl specificity and consequently, many potential cardiolipin species can exist (PMID: 16226238).

## References
PMID 16678169, PMID 21173190, PMID 22409430, PMID 18238778, PMID 16460752, PMID 24549054, PMID 7772607, PMID 14702039, PMID 17974005